bin11.mdl (vicru93/Community-scale-metabolic-modelling-in-AD): Arginine and proline metabolism
Organism: an organism or community that the file does not name
16 reactions and 40 genes.
The model file names no subsystems; reactions are grouped by the subsystem or pathway that their identifiers have in BiGG, VMH, KEGG or MetaCyc, so a group may be only a fragment of its pathway.

1. N-Methylimidazolidine-2,4-dione amidohydrolase (ATP-hydrolysing), EC 3.5.2.14
   2 H2O + ATP + N-Methylhydantoin => ADP + Phosphate + 2 H+ + N-Carbamoylsarcosine  (cytosol)
   Genes: (bin11_IDBA_re-assembly_contigs.fa_assembly.RAST.CDS.223_mRNA and bin11_IDBA_re-assembly_contigs.fa_assembly.RAST.CDS.223) or (bin11_IDBA_re-assembly_contigs.fa_assembly.RAST.CDS.224 and bin11_IDBA_re-assembly_contigs.fa_assembly.RAST.CDS.224_mRNA)

2. L-Arginine iminohydrolase, EC 3.5.3.6
   H2O + L-Arginine => NH3 + Citrulline  (cytosol)
   Genes: bin11_IDBA_re-assembly_contigs.fa_assembly.RAST.CDS.1911_mRNA and bin11_IDBA_re-assembly_contigs.fa_assembly.RAST.CDS.2683_mRNA and bin11_IDBA_re-assembly_contigs.fa_assembly.RAST.CDS.1911 and bin11_IDBA_re-assembly_contigs.fa_assembly.RAST.CDS.2683

3. L-arginine carboxy-lyase (agmatine-forming), EC 4.1.1.19
   L-Arginine + H+ => CO2 + Agmatine  (cytosol)
   Genes: bin11_IDBA_re-assembly_contigs.fa_assembly.RAST.CDS.1284

4. L-Arginine amidinohydrolase, EC 3.5.3.1
   H2O + L-Arginine => Ornithine + Urea  (cytosol)
   Genes: bin11_IDBA_re-assembly_contigs.fa_assembly.RAST.CDS.3179_mRNA and bin11_IDBA_re-assembly_contigs.fa_assembly.RAST.CDS.3179

5. L-ornithine ammonia-lyase (cyclizing; L-proline-forming), EC 4.3.1.12
   Ornithine => NH3 + L-Proline  (cytosol)
   Genes: bin11_IDBA_re-assembly_contigs.fa_assembly.RAST.CDS.636 and bin11_IDBA_re-assembly_contigs.fa_assembly.RAST.CDS.636_mRNA

6. Proline dehydrogenase, EC 1.5.99.8
   FAD + L-Proline <=> FADH2 + 1-Pyrroline-5-carboxylate  (cytosol)
   Genes: bin11_IDBA_re-assembly_contigs.fa_assembly.RAST.CDS.3074

7. Carbamoyl-phosphate:L-ornithine carbamoyltransferase, EC 2.1.3.3
   Ornithine + Carbamoylphosphate => Phosphate + H+ + Citrulline  (cytosol)
   Genes: bin11_IDBA_re-assembly_contigs.fa_assembly.RAST.CDS.1786_mRNA and bin11_IDBA_re-assembly_contigs.fa_assembly.RAST.CDS.2684 and bin11_IDBA_re-assembly_contigs.fa_assembly.RAST.CDS.1786 and bin11_IDBA_re-assembly_contigs.fa_assembly.RAST.CDS.2684_mRNA

8. L-ornithine carboxy-lyase (putrescine-forming), EC 4.1.1.17
   Ornithine + H+ => CO2 + Putrescine  (cytosol)

9. carboxyspermidine:NADP+ oxidoreductase, EC 1.5.1.-, 1.5.1.43
   NADPH + H+ + Putrescine + L-Aspartate4-semialdehyde <=> H2O + NADP + (2S)-2-amino-5-[(3-aminopropyl)amino]pentanoate  (cytosol)
   Genes: bin11_IDBA_re-assembly_contigs.fa_assembly.RAST.CDS.1915_mRNA and bin11_IDBA_re-assembly_contigs.fa_assembly.RAST.CDS.1915

10. rxn05129
   Phosphocreatine => Phosphate + Creatinine  (cytosol)

11. Acetyl-CoA:L-glutamate N-acetyltransferase, EC 2.3.1.1
   Acetyl-CoA + L-Glutamate => CoA + H+ + N-Acetyl-L-glutamate  (cytosol)
   Genes: bin11_IDBA_re-assembly_contigs.fa_assembly.RAST.CDS.3221_mRNA and bin11_IDBA_re-assembly_contigs.fa_assembly.RAST.CDS.1595 and bin11_IDBA_re-assembly_contigs.fa_assembly.RAST.CDS.51_mRNA and bin11_IDBA_re-assembly_contigs.fa_assembly.RAST.CDS.3041_mRNA and bin11_IDBA_re-assembly_contigs.fa_assembly.RAST.CDS.2146 and bin11_IDBA_re-assembly_contigs.fa_assembly.RAST.CDS.885 and bin11_IDBA_re-assembly_contigs.fa_assembly.RAST.CDS.885_mRNA and bin11_IDBA_re-assembly_contigs.fa_assembly.RAST.CDS.1451_mRNA and bin11_IDBA_re-assembly_contigs.fa_assembly.RAST.CDS.3111_mRNA and bin11_IDBA_re-assembly_contigs.fa_assembly.RAST.CDS.3221 and bin11_IDBA_re-assembly_contigs.fa_assembly.RAST.CDS.51 and bin11_IDBA_re-assembly_contigs.fa_assembly.RAST.CDS.3041 and bin11_IDBA_re-assembly_contigs.fa_assembly.RAST.CDS.1725 and bin11_IDBA_re-assembly_contigs.fa_assembly.RAST.CDS.1983 and bin11_IDBA_re-assembly_contigs.fa_assembly.RAST.CDS.3111 and bin11_IDBA_re-assembly_contigs.fa_assembly.RAST.CDS.1983_mRNA and bin11_IDBA_re-assembly_contigs.fa_assembly.RAST.CDS.1451 and bin11_IDBA_re-assembly_contigs.fa_assembly.RAST.CDS.1725_mRNA and bin11_IDBA_re-assembly_contigs.fa_assembly.RAST.CDS.2146_mRNA and bin11_IDBA_re-assembly_contigs.fa_assembly.RAST.CDS.1595_mRNA

12. L-Glutamate 5-semialdehyde:NAD+ oxidoreductase, EC 1.5.1.12, 1.2.1.88
   H2O + NAD + L-Glutamate5-semialdehyde => NADH + L-Glutamate + 2 H+  (cytosol)
   Genes: bin11_IDBA_re-assembly_contigs.fa_assembly.RAST.CDS.3074

13. ATP:L-glutamate 5-phosphotransferase, EC 2.7.2.11
   ATP + L-Glutamate => L-Glutamyl 5-phosphate + ADP  (cytosol)

14. L-glutamate-5-semialdehyde:NADP+ 5-oxidoreductase (phosphorylating), EC 1.2.1.41
   NADPH + H+ + L-Glutamyl 5-phosphate => NADP + Phosphate + L-Glutamate5-semialdehyde  (cytosol)

15. L-glutamate 5-semialdehyde dehydratase (spontaneous)
   L-Glutamate5-semialdehyde => H2O + H+ + 1-Pyrroline-5-carboxylate  (cytosol)

16. L-Ornithine:2-oxo-acid aminotransferase, EC 2.6.1.13
   L-Glutamate + L-Glutamate5-semialdehyde => 2-Oxoglutarate + Ornithine  (cytosol)

Genes: bin11_IDBA_re-assembly_contigs.fa_assembly.RAST.CDS.3221_mRNA, bin11_IDBA_re-assembly_contigs.fa_assembly.RAST.CDS.1595, bin11_IDBA_re-assembly_contigs.fa_assembly.RAST.CDS.51_mRNA, bin11_IDBA_re-assembly_contigs.fa_assembly.RAST.CDS.3041_mRNA, bin11_IDBA_re-assembly_contigs.fa_assembly.RAST.CDS.2146, bin11_IDBA_re-assembly_contigs.fa_assembly.RAST.CDS.885, bin11_IDBA_re-assembly_contigs.fa_assembly.RAST.CDS.885_mRNA, bin11_IDBA_re-assembly_contigs.fa_assembly.RAST.CDS.1451_mRNA, bin11_IDBA_re-assembly_contigs.fa_assembly.RAST.CDS.3111_mRNA, bin11_IDBA_re-assembly_contigs.fa_assembly.RAST.CDS.3221, bin11_IDBA_re-assembly_contigs.fa_assembly.RAST.CDS.51, bin11_IDBA_re-assembly_contigs.fa_assembly.RAST.CDS.3041, bin11_IDBA_re-assembly_contigs.fa_assembly.RAST.CDS.1725, bin11_IDBA_re-assembly_contigs.fa_assembly.RAST.CDS.1983, bin11_IDBA_re-assembly_contigs.fa_assembly.RAST.CDS.3111, bin11_IDBA_re-assembly_contigs.fa_assembly.RAST.CDS.1983_mRNA, bin11_IDBA_re-assembly_contigs.fa_assembly.RAST.CDS.1451, bin11_IDBA_re-assembly_contigs.fa_assembly.RAST.CDS.1725_mRNA, bin11_IDBA_re-assembly_contigs.fa_assembly.RAST.CDS.2146_mRNA, bin11_IDBA_re-assembly_contigs.fa_assembly.RAST.CDS.1595_mRNA, bin11_IDBA_re-assembly_contigs.fa_assembly.RAST.CDS.223_mRNA, bin11_IDBA_re-assembly_contigs.fa_assembly.RAST.CDS.223, bin11_IDBA_re-assembly_contigs.fa_assembly.RAST.CDS.224, bin11_IDBA_re-assembly_contigs.fa_assembly.RAST.CDS.224_mRNA, bin11_IDBA_re-assembly_contigs.fa_assembly.RAST.CDS.1911_mRNA, bin11_IDBA_re-assembly_contigs.fa_assembly.RAST.CDS.2683_mRNA, bin11_IDBA_re-assembly_contigs.fa_assembly.RAST.CDS.1911, bin11_IDBA_re-assembly_contigs.fa_assembly.RAST.CDS.2683, bin11_IDBA_re-assembly_contigs.fa_assembly.RAST.CDS.636, bin11_IDBA_re-assembly_contigs.fa_assembly.RAST.CDS.636_mRNA, bin11_IDBA_re-assembly_contigs.fa_assembly.RAST.CDS.3074, bin11_IDBA_re-assembly_contigs.fa_assembly.RAST.CDS.1284, bin11_IDBA_re-assembly_contigs.fa_assembly.RAST.CDS.3179_mRNA, bin11_IDBA_re-assembly_contigs.fa_assembly.RAST.CDS.3179, bin11_IDBA_re-assembly_contigs.fa_assembly.RAST.CDS.1786_mRNA, bin11_IDBA_re-assembly_contigs.fa_assembly.RAST.CDS.2684, bin11_IDBA_re-assembly_contigs.fa_assembly.RAST.CDS.1786, bin11_IDBA_re-assembly_contigs.fa_assembly.RAST.CDS.2684_mRNA, bin11_IDBA_re-assembly_contigs.fa_assembly.RAST.CDS.1915_mRNA, bin11_IDBA_re-assembly_contigs.fa_assembly.RAST.CDS.1915